Pathway: Glycerolipid metabolism - Enterococcus faecalis 7L76
KEGG pathway ene00561
Organism: Enterococcus faecalis 7L76 (Prokaryotes > Bacteria > Bacilli > Enterococcus)
The steps and any description are KEGG's general ones. This genome's genes are matched to them by orthology.
Class: Metabolism > Lipid metabolism

Reactions
- 1-Acyl-sn-glycerol 3-phosphate => Phosphatidate. Phosphatidate + CoA <=> 1-Acyl-sn-glycerol 3-phosphate + Acyl-CoA (R02241, EC 2.3.1.51). Catalysed by 1-acyl-sn-glycerol-3-phosphate acyltransferase: ENT_18590.
- Glycerol => sn-Glycerol 3-phosphate. ATP + Glycerol <=> ADP + sn-Glycerol 3-phosphate (R00847, EC 2.7.1.30). Catalysed by glycerol kinase: ENT_12740.
- 1,2-Diacyl-sn-glycerol => Phosphatidate. ATP + 1,2-Diacyl-sn-glycerol <=> ADP + Phosphatidate (R02240, EC 2.7.1.107). Catalysed by diacylglycerol kinase (ATP): ENT_23940.
- Glycerone => Glycerone phosphate. Phosphoenolpyruvate + Glycerone <=> Pyruvate + Glycerone phosphate (R01012, EC 2.7.1.121). Catalysed by phosphoenolpyruvate---glycerone phosphotransferase subunit DhaL: ENT_08070; phosphoenolpyruvate---glycerone phosphotransferase subunit DhaM: ENT_08040.
- D-Glyceraldehyde <=> D-Glycerate. D-Glyceraldehyde + NAD+ + H2O <=> D-Glycerate + NADH + H+ (R01752, EC 1.2.1.3). Catalysed by aldehyde dehydrogenase (NAD+): ENT_03190.
- D-Glycerate => 2-Phospho-D-glycerate. D-Glycerate + ATP <=> 2-Phospho-D-glycerate + ADP (R08572, EC 2.7.1.165). Catalysed by glycerate 2-kinase: ENT_18160.
- Acyl-[acyl-carrier protein] => Acyl phosphate. Acyl-[acyl-carrier protein] + Orthophosphate <=> Acyl phosphate + Acyl-carrier protein (R12240, EC 2.3.1.274). Catalysed by phosphate acyltransferase: ENT_28520.

Compounds on the reference map, across all species
UDP-glucose; Acyl-CoA; sn-Glycerol 3-phosphate; D-Glucose 1-phosphate; Glycerone phosphate; Glycerol; Fatty acid; Acyl-[acyl-carrier protein]; Glycerone; 3-Phospho-D-glycerate; D-Glycerate; Phosphatidate; Triacylglycerol; D-Glyceraldehyde; 2-Phospho-D-glycerate; 1,2-Diacyl-sn-glycerol; 1-Acyl-sn-glycerol 3-phosphate; 3-Hydroxypropanal; 1-Acylglycerol; Acyl phosphate; Propane-1,3-diol; 1,2-Diacyl-3-beta-D-galactosyl-sn-glycerol; 3-D-Glucosyl-1,2-diacylglycerol; 2-Acyl-3-O-(beta-D-galactosyl)-sn-glycerol; 1,2-Diacyl-3-[3-(alpha-D-N-acetylneuraminyl)-beta-D-galactosyl]-sn-glycerol; 3-beta-D-Galactosyl-sn-glycerol; Digalactosyl-diacylglycerol; Acyl1-monogalactosyl-diacylglycerol; Diglucosyldiacylglycerol; Glycerophosphoglycoglycerolipid; Lipoteichoic acid; 1,2-Diacyl-3-alpha-D-glucosyl-sn-glycerol; alpha-Kojibiosyldiacylglycerol; UDP-6-sulfoquinovose; Sulfoquinovosyldiacylglycerol; Glycerophosphoglycoglycerolipid; Lipoteichoic acid; 1,2-Diacyl-3-O-[beta-D-galactosyl-(1->6)-beta-D-galactosyl]-sn-glycerol

Related pathways
- Glycolysis / Gluconeogenesis; Fatty acid degradation; Glycerophospholipid metabolism
